Valine, leucine and isoleucine biosynthesis in Butyrivibrio sp. CAG:318
Subsystem of 1262761.0 (lanl/friendlyNets), a genome-scale metabolic model of Butyrivibrio sp. CAG:318. It holds 10 reactions and 12 genes.
The model file names no subsystems; reactions are grouped by the subsystem or pathway that their identifiers have in BiGG, VMH, KEGG or MetaCyc, so a group may be only a fragment of its pathway.

1. acetyl-CoA:3-methyl-2-oxobutanoate C-acetyltransferase (thioester-hydrolysing, carboxymethyl-forming) (rxn00902_c0), EC 2.3.3.13, 4.1.3.12
   H2O + Acetyl-CoA + 3-Methyl-2-oxobutanoate -> 2-Isopropylmalate + CoA + H+  (cytosol)
   Genes: CDC36657.1 or CDC40502.1

2. 2-Isopropylmalate hydro-lyase (rxn02789_c0), EC 4.2.1.33
   2-Isopropylmalate <-> H2O + 2-Isopropylmaleate  (cytosol)
   Genes: CDC35916.1 or (CDC35916.1 and CDC35917.1) or CDC35917.1

3. 3-Isopropylmalate hydro-lyase (rxn02811_c0), EC 4.2.1.33
   3-Isopropylmalate <-> 2-Isopropylmaleate + H2O  (cytosol)
   Genes: CDC35916.1 or (CDC35916.1 and CDC35917.1) or CDC35917.1

4. (R)-2,3-Dihydroxy-3-methylpentanoate:NADP+ oxidoreductase (isomerizing) (rxn03435_c0), EC 1.1.1.86
   2,3-Dihydroxy-3-methylvalerate + NADP <-> (R)-3-Hydroxy-3-methyl-2-oxopentanoate + NADPH + H+  (cytosol)
   Genes: CDC35924.1

5. 3-Isopropylmalate:NAD+ oxidoreductase (rxn03062_c0), EC 1.1.1.85
   NAD + 3-Isopropylmalate <-> 2-isopropyl-3-oxosuccinate + NADH + H+  (cytosol)
   Genes: CDC36330.1

6. 2-Oxo-4-methyl-3-carboxypentanoate decarboxylation (rxn01208_c0)
   H+ + 2-isopropyl-3-oxosuccinate -> CO2 + 4MOP  (cytosol)

7. (R)-2,3-Dihydroxy-3-methylpentanoate hydro-lyase (rxn03437_c0), EC 4.2.1.9
   2,3-Dihydroxy-3-methylvalerate -> H2O + 3MOP  (cytosol)
   Genes: CDC36328.1

8. (2R,3S)-3-methylmalate:NAD+ oxidoreductase (rxn00735_c0), EC 1.1.1.85
   NADH + CO2 + 2-Oxobutyrate <-> D-erythro-3-Methylmalate + NAD  (cytosol)
   Genes: CDC36330.1

9. (R)-2,3-Dihydroxy-3-methylbutanoate:NADP+ oxidoreductase (isomerizing) (rxn03068_c0), EC 1.1.1.86
   NADP + 2,3-Dihydroxy-isovalerate <-> 2-Oxo-3-hydroxyisovalerate + NADPH + H+  (cytosol)
   Genes: CDC35924.1

10. pyruvate:2-oxobutanoate acetaldehydetransferase (decarboxylating) (rxn08043_c0), EC 2.2.1.6
   Pyruvate + H+ + 2-Oxobutyrate -> 2-Aceto-2-hydroxybutanoate + CO2  (cytosol)
   Genes: CDC36545.1 or CDC38306.1 or CDC36326.1 or CDC38304.1 or CDC35927.1

Genes: CDC36657.1, CDC40502.1, CDC35924.1, CDC35916.1, CDC35917.1, CDC36330.1, CDC36328.1, CDC36545.1, CDC38306.1, CDC36326.1, CDC38304.1, CDC35927.1